Biosynthesis of cofactors - Diaphorobacter nitroreducens (part 1 of 2)
KEGG pathway dpy01240
Organism: Diaphorobacter nitroreducens (Prokaryotes > Bacteria > Betaproteobacteria > Diaphorobacter)
Genes are placed on KEGG's reference pathway by orthology. The organism may not use every step.
Class: Pathway map

## Heme biosynthesis, plants and bacteria, glutamate => heme (module M00121, complete in this genome)
Step 1: L-Glutamate => L-Glutamyl-tRNA(Glu). tRNA(Glu) + L-Glutamate + ATP <=> L-Glutamyl-tRNA(Glu) + Diphosphate + AMP (R05578, EC 6.1.1.17). Catalysed by glutamyl-tRNA synthetase: BA022_02570.
Step 2: L-Glutamyl-tRNA(Glu) => (S)-4-Amino-5-oxopentanoate. L-Glutamyl-tRNA(Glu) + NADPH + H+ <=> (S)-4-Amino-5-oxopentanoate + tRNA(Glu) + NADP+ (R04109, EC 1.2.1.70). Catalysed by glutamyl-tRNA reductase: BA022_10820.
Step 3: (S)-4-Amino-5-oxopentanoate => 5-Aminolevulinate. 5-Aminolevulinate <=> (S)-4-Amino-5-oxopentanoate (R02272, EC 5.4.3.8). Catalysed by glutamate-1-semialdehyde 2,1-aminomutase: BA022_17840.
Step 4: 5-Aminolevulinate => Porphobilinogen. 2 5-Aminolevulinate <=> Porphobilinogen + 2 H2O (R00036, EC 4.2.1.24). Catalysed by porphobilinogen synthase: BA022_13600.
Step 5: Porphobilinogen => Hydroxymethylbilane. 4 Porphobilinogen + H2O <=> Hydroxymethylbilane + 4 Ammonia (R00084, EC 2.5.1.61). Catalysed by hydroxymethylbilane synthase: BA022_01810.
Step 6: Hydroxymethylbilane => Uroporphyrinogen III. Hydroxymethylbilane <=> Uroporphyrinogen III + H2O (R03165, EC 4.2.1.75). Catalysed by uroporphyrinogen-III synthase: BA022_01805.
Step 7: Uroporphyrinogen III => Coproporphyrinogen III. Uroporphyrinogen III <=> Coproporphyrinogen III + 4 CO2 (R03197, EC 4.1.1.37). Catalysed by uroporphyrinogen decarboxylase: BA022_16705.
Step 8: Coproporphyrinogen III => Protoporphyrinogen IX. Coproporphyrinogen III + Oxygen <=> Protoporphyrinogen IX + 2 CO2 + 2 H2O (R03220, EC 1.3.3.3). Catalysed by coproporphyrinogen III oxidase: BA022_05570. Alternatively: Coproporphyrinogen III + 2 S-Adenosyl-L-methionine <=> Protoporphyrinogen IX + 2 CO2 + 2 L-Methionine + 2 5'-Deoxyadenosine (R06895, EC 1.3.98.3). Catalysed by oxygen-independent coproporphyrinogen III oxidase: BA022_09755.
Step 9: Protoporphyrinogen IX => Protoporphyrin. Protoporphyrinogen IX + 3 Acceptor <=> Protoporphyrin + 3 Reduced acceptor (R12605, EC 1.3.99.-). Catalysed by protoporphyrinogen IX oxidase: BA022_13590.
Step 10: Protoporphyrin => Heme. Protoporphyrin + Fe2+ <=> Heme + 2 H+ (R00310, EC 4.98.1.1). Catalysed by protoporphyrin/coproporphyrin ferrochelatase: BA022_02960.

## Cobalamin biosynthesis, cobyrinate a,c-diamide => cobalamin (module M00122, complete in this genome)
Step 1: Cob(II)yrinate a,c diamide => Adenosyl cobyrinate a,c diamide. 2 ATP + 2 Cob(II)yrinate a,c diamide + [Reduced NADPH---hemoprotein reductase] <=> 2 Triphosphate + 2 Adenosyl cobyrinate a,c diamide + [Oxidized NADPH---hemoprotein reductase] (R12184, EC 2.5.1.17). Catalysed by cob(I)alamin adenosyltransferase: BA022_14605; cob(I)alamin adenosyltransferase: BA022_09700.
Step 2: Adenosyl cobyrinate a,c diamide => Adenosyl cobyrinate hexaamide. Adenosyl cobyrinate a,c diamide + 4 L-Glutamine + 4 ATP + 4 H2O <=> Adenosyl cobyrinate hexaamide + 4 L-Glutamate + 4 Orthophosphate + 4 ADP (R05225, EC 6.3.5.10). Catalysed by adenosylcobyric acid synthase: BA022_01075.
Step 3: Adenosyl cobyrinate hexaamide => Adenosyl cobinamide. ATP + Adenosyl cobyrinate hexaamide + (R)-1-Aminopropan-2-ol <=> ADP + Orthophosphate + Adenosyl cobinamide (R07302, EC 6.3.1.10). Catalysed by adenosylcobinamide-phosphate synthase: BA022_00255, BA022_01065.
Step 4: Adenosyl cobinamide => Adenosyl cobinamide phosphate. Adenosyl cobinamide + ATP <=> Adenosyl cobinamide phosphate + ADP (R05221, EC 2.7.1.156). Catalysed by adenosylcobinamide kinase / adenosylcobinamide-phosphate guanylyltransferase: BA022_09725. Alternatively: Adenosyl cobinamide + GTP <=> Adenosyl cobinamide phosphate + GDP (R06558, EC 2.7.1.156). Catalysed by adenosylcobinamide kinase / adenosylcobinamide-phosphate guanylyltransferase: BA022_09725.
- Alternative to steps 3-4: Adenosyl cobyrinate hexaamide => Adenosyl cobinamide phosphate. Adenosyl cobyrinate hexaamide + D-1-Aminopropan-2-ol O-phosphate + ATP <=> Adenosyl cobinamide phosphate + ADP + Orthophosphate (R06529, EC 6.3.1.10). Catalysed by adenosylcobinamide-phosphate synthase: BA022_00255, BA022_01065.
Step 5: Adenosyl cobinamide phosphate => Adenosine-GDP-cobinamide. Adenosyl cobinamide phosphate + GTP <=> Adenosine-GDP-cobinamide + Diphosphate (R05222, EC 2.7.7.62). Catalysed by adenosylcobinamide kinase / adenosylcobinamide-phosphate guanylyltransferase: BA022_09725.
Step 6: New starting compound: Dimethylbenzimidazole => N1-(5-Phospho-alpha-D-ribosyl)-5,6-dimethylbenzimidazole. Nicotinate D-ribonucleotide + Dimethylbenzimidazole <=> Nicotinate + N1-(5-Phospho-alpha-D-ribosyl)-5,6-dimethylbenzimidazole + H+ (R04148, EC 2.4.2.21). Catalysed by nicotinate-nucleotide--dimethylbenzimidazole phosphoribosyltransferase: BA022_01085.
Step 7: N1-(5-Phospho-alpha-D-ribosyl)-5,6-dimethylbenzimidazole => alpha-Ribazole. N1-(5-Phospho-alpha-D-ribosyl)-5,6-dimethylbenzimidazole + H2O <=> alpha-Ribazole + Orthophosphate (R04594, EC 3.1.3.73). Catalysed by alpha-ribazole phosphatase: BA022_11435.
Step 8: Adenosine-GDP-cobinamide + alpha-Ribazole => Cobamide coenzyme. Cobamide coenzyme + GMP <=> Adenosine-GDP-cobinamide + alpha-Ribazole (R05223, EC 2.7.8.26). Catalysed by adenosylcobinamide-GDP ribazoletransferase: BA022_11430.

## Riboflavin biosynthesis, plants and bacteria, GTP => riboflavin/FMN/FAD (module M00125, complete in this genome)
Step 1: GTP => 2,5-Diamino-6-(5-phospho-D-ribosylamino)pyrimidin-4(3H)-one. GTP + 4 H2O <=> Formate + 2,5-Diamino-6-(5-phospho-D-ribosylamino)pyrimidin-4(3H)-one + 2 Orthophosphate (R00425, EC 3.5.4.25). Catalysed by 3,4-dihydroxy 2-butanone 4-phosphate synthase / GTP cyclohydrolase II: BA022_02405.
Step 2: 2,5-Diamino-6-(5-phospho-D-ribosylamino)pyrimidin-4(3H)-one => 5-Amino-6-(5'-phosphoribosylamino)uracil. 2,5-Diamino-6-(5-phospho-D-ribosylamino)pyrimidin-4(3H)-one + H2O <=> 5-Amino-6-(5'-phosphoribosylamino)uracil + Ammonia (R03459, EC 3.5.4.26). Catalysed by diaminohydroxyphosphoribosylaminopyrimidine deaminase / 5-amino-6-(5-phosphoribosylamino)uracil reductase: BA022_01045.
Step 3: 5-Amino-6-(5'-phosphoribosylamino)uracil => 5-Amino-6-(5'-phospho-D-ribitylamino)uracil. 5-Amino-6-(5'-phospho-D-ribitylamino)uracil + NADP+ <=> 5-Amino-6-(5'-phosphoribosylamino)uracil + NADPH + H+ (R03458, EC 1.1.1.193). Catalysed by diaminohydroxyphosphoribosylaminopyrimidine deaminase / 5-amino-6-(5-phosphoribosylamino)uracil reductase: BA022_01045.
Step 4: 5-Amino-6-(5'-phospho-D-ribitylamino)uracil => 5-Amino-6-(1-D-ribitylamino)uracil. 5-Amino-6-(5'-phospho-D-ribitylamino)uracil + H2O <=> 5-Amino-6-(1-D-ribitylamino)uracil + Orthophosphate (R07280, EC 3.1.3.104). Catalysed by FMN hydrolase / 5-amino-6-(5-phospho-D-ribitylamino)uracil phosphatase: BA022_02965.
Step 5: New starting compound: D-Ribulose 5-phosphate => L-3,4-Dihydroxybutan-2-one 4-phosphate. D-Ribulose 5-phosphate <=> L-3,4-Dihydroxybutan-2-one 4-phosphate + Formate (R07281, EC 4.1.99.12). Catalysed by 3,4-dihydroxy 2-butanone 4-phosphate synthase: BA022_06035; 3,4-dihydroxy 2-butanone 4-phosphate synthase / GTP cyclohydrolase II: BA022_02405.
Step 6: 5-Amino-6-(1-D-ribitylamino)uracil + L-3,4-Dihydroxybutan-2-one 4-phosphate => 6,7-Dimethyl-8-(D-ribityl)lumazine. 5-Amino-6-(1-D-ribitylamino)uracil + L-3,4-Dihydroxybutan-2-one 4-phosphate <=> 6,7-Dimethyl-8-(D-ribityl)lumazine + 2 H2O + Orthophosphate (R04457, EC 2.5.1.78). Catalysed by 6,7-dimethyl-8-ribityllumazine synthase: BA022_02400.
Step 7: 6,7-Dimethyl-8-(D-ribityl)lumazine => Riboflavin. 2 6,7-Dimethyl-8-(D-ribityl)lumazine <=> Riboflavin + 5-Amino-6-(1-D-ribitylamino)uracil (R00066, EC 2.5.1.9). Catalysed by riboflavin synthase: BA022_15240.
Step 8: Riboflavin => FMN. ATP + Riboflavin <=> ADP + FMN (R00549, EC 2.7.1.26). Catalysed by riboflavin kinase / FMN adenylyltransferase: BA022_00060.
Step 9: FMN => FAD. ATP + FMN <=> Diphosphate + FAD (R00161, EC 2.7.7.2). Catalysed by riboflavin kinase / FMN adenylyltransferase: BA022_00060.

## Tetrahydrofolate biosynthesis, GTP => THF (module M00126, complete in this genome)
Step 1: GTP => Formamidopyrimidine nucleoside triphosphate. GTP + H2O <=> Formamidopyrimidine nucleoside triphosphate (R00428, EC 3.5.4.16). Catalysed by GTP cyclohydrolase IA: BA022_10690.
Step 2: Formamidopyrimidine nucleoside triphosphate => 2,5-Diaminopyrimidine nucleoside triphosphate. Formamidopyrimidine nucleoside triphosphate + H2O <=> 2,5-Diaminopyrimidine nucleoside triphosphate + Formate (R05046, EC 3.5.4.16). Catalysed by GTP cyclohydrolase IA: BA022_10690.
Step 3: 2,5-Diaminopyrimidine nucleoside triphosphate <=> 2,5-Diamino-6-(5'-triphosphoryl-3',4'-trihydroxy-2'-oxopentyl)-amino-4-oxopyrimidine (R05048, EC 3.5.4.16). Catalysed by GTP cyclohydrolase IA: BA022_10690.
Step 4: 2,5-Diamino-6-(5'-triphosphoryl-3',4'-trihydroxy-2'-oxopentyl)-amino-4-oxopyrimidine => 7,8-Dihydroneopterin 3'-triphosphate. 7,8-Dihydroneopterin 3'-triphosphate + H2O <=> 2,5-Diamino-6-(5'-triphosphoryl-3',4'-trihydroxy-2'-oxopentyl)-amino-4-oxopyrimidine (R04639, EC 3.5.4.16). Catalysed by GTP cyclohydrolase IA: BA022_10690.
Step 5: 7,8-Dihydroneopterin 3'-triphosphate => Dihydroneopterin phosphate. 7,8-Dihydroneopterin 3'-triphosphate + H2O <=> Dihydroneopterin phosphate + Diphosphate (R04638, EC 3.6.1.67). Catalysed by dihydroneopterin triphosphate diphosphatase: BA022_10705.
Step 6: Dihydroneopterin phosphate => 7,8-Dihydroneopterin. Reaction R04621. No gene is listed for this step.
- Alternative to steps 5-6: 7,8-Dihydroneopterin 3'-triphosphate => 7,8-Dihydroneopterin. 7,8-Dihydroneopterin 3'-triphosphate + 3 H2O <=> 7,8-Dihydroneopterin + 3 Orthophosphate (R04620, EC 3.1.3.1). Catalysed by alkaline phosphatase D: BA022_09420, BA022_17835.
Step 7: 7,8-Dihydroneopterin => 6-(Hydroxymethyl)-7,8-dihydropterin. 7,8-Dihydroneopterin <=> Glycolaldehyde + 6-(Hydroxymethyl)-7,8-dihydropterin (R03504, EC 4.1.2.25). Catalysed by 7,8-dihydroneopterin aldolase/epimerase/oxygenase: BA022_12385.
Step 8: 6-(Hydroxymethyl)-7,8-dihydropterin => 6-Hydroxymethyl-7,8-dihydropterin diphosphate. ATP + 6-(Hydroxymethyl)-7,8-dihydropterin <=> AMP + 6-Hydroxymethyl-7,8-dihydropterin diphosphate (R03503, EC 2.7.6.3). Catalysed by 2-amino-4-hydroxy-6-hydroxymethyldihydropteridine diphosphokinase: BA022_01615.
Step 9: From the product of step 7: 6-(Hydroxymethyl)-7,8-dihydropterin => Dihydropteroate. 6-(Hydroxymethyl)-7,8-dihydropterin + 4-Aminobenzoate <=> Dihydropteroate + H2O (R03066, EC 2.5.1.15). Catalysed by dihydropteroate synthase: BA022_06665.
Step 10: From the product of step 8: 6-Hydroxymethyl-7,8-dihydropterin diphosphate => Dihydropteroate. 6-Hydroxymethyl-7,8-dihydropterin diphosphate + 4-Aminobenzoate <=> Diphosphate + Dihydropteroate (R03067, EC 2.5.1.15). Catalysed by dihydropteroate synthase: BA022_06665.
Step 11: Dihydropteroate => Dihydrofolate. ATP + Dihydropteroate + L-Glutamate <=> ADP + Orthophosphate + Dihydrofolate (R02237, EC 6.3.2.12, 6.3.2.17). Catalysed by dihydrofolate synthase / folylpolyglutamate synthase: BA022_02545.
Step 12: Dihydrofolate <=> Tetrahydrofolate. Tetrahydrofolate + NAD+ <=> Dihydrofolate + NADH + H+ (R00936, EC 1.5.1.3). Catalysed by dihydrofolate reductase: BA022_08225. Alternatively: Tetrahydrofolate + NADP+ <=> Dihydrofolate + NADPH + H+ (R00939, EC 1.5.1.3). Catalysed by dihydrofolate reductase: BA022_08225.

## Pyrimidine ribonucleotide biosynthesis, UMP => UDP/UTP,CDP/CTP (module M00052, complete in this genome)
Step 1: UMP <=> UDP. ATP + UMP <=> ADP + UDP (R00158, EC 2.7.4.22). Catalysed by uridylate kinase: BA022_07660.
Step 2: UDP <=> UTP. ATP + UDP <=> ADP + UTP (R00156, EC 2.7.4.6). Catalysed by nucleoside-diphosphate kinase: BA022_09375.
Step 3: UTP => CTP. ATP + UTP + Ammonia <=> ADP + Orthophosphate + CTP (R00571, EC 6.3.4.2). Catalysed by CTP synthase: BA022_10210. Alternatively: ATP + UTP + L-Glutamine + H2O <=> ADP + Orthophosphate + CTP + L-Glutamate (R00573, EC 6.3.4.2). Catalysed by CTP synthase: BA022_10210.
Step 4: CTP <=> CDP. ATP + CDP <=> ADP + CTP (R00570, EC 2.7.4.6). Catalysed by nucleoside-diphosphate kinase: BA022_09375.

## Pantothenate biosynthesis, valine/L-aspartate => pantothenate (module M00119, complete in this genome)
Step 1: L-Valine <=> 3-Methyl-2-oxobutanoic acid. L-Valine + 2-Oxoglutarate <=> 3-Methyl-2-oxobutanoic acid + L-Glutamate (R01214, EC 2.6.1.42). Catalysed by branched-chain amino acid aminotransferase: BA022_13930.
Step 2: 3-Methyl-2-oxobutanoic acid => 2-Dehydropantoate. 5,10-Methylenetetrahydrofolate + 3-Methyl-2-oxobutanoic acid + H2O <=> Tetrahydrofolate + 2-Dehydropantoate (R01226, EC 2.1.2.11). Catalysed by 3-methyl-2-oxobutanoate hydroxymethyltransferase: BA022_18240.
Step 3: 2-Dehydropantoate => (R)-Pantoate. (R)-Pantoate + NADP+ <=> 2-Dehydropantoate + NADPH + H+ (R02472, EC 1.1.1.169). Catalysed by 2-dehydropantoate 2-reductase: BA022_01275.
Step 4: New starting compound: L-Aspartate => beta-Alanine. L-Aspartate <=> beta-Alanine + CO2 (R00489, EC 4.1.1.11). Catalysed by aspartate 1-decarboxylase: BA022_18265.
Step 5: (R)-Pantoate + beta-Alanine => Pantothenate. ATP + (R)-Pantoate + beta-Alanine <=> AMP + Diphosphate + Pantothenate (R02473, EC 6.3.2.1). Catalysed by pantoate--beta-alanine ligase: BA022_18235.

## Coenzyme A biosynthesis, pantothenate => CoA (module M00120, complete in this genome)
Step 1: Pantothenate => D-4'-Phosphopantothenate. ATP + Pantothenate <=> ADP + D-4'-Phosphopantothenate (R03018, EC 2.7.1.33). Catalysed by type III pantothenate kinase: BA022_12170.
Step 2: D-4'-Phosphopantothenate => (R)-4'-Phosphopantothenoyl-L-cysteine. CTP + D-4'-Phosphopantothenate + L-Cysteine <=> CMP + Diphosphate + (R)-4'-Phosphopantothenoyl-L-cysteine (R04231, EC 6.3.2.5). Catalysed by phosphopantothenoylcysteine decarboxylase / phosphopantothenate---cysteine ligase: BA022_10205.
Step 3: (R)-4'-Phosphopantothenoyl-L-cysteine => Pantetheine 4'-phosphate. (R)-4'-Phosphopantothenoyl-L-cysteine <=> Pantetheine 4'-phosphate + CO2 (R03269, EC 4.1.1.36). Catalysed by phosphopantothenoylcysteine decarboxylase / phosphopantothenate---cysteine ligase: BA022_10205.
Step 4: Pantetheine 4'-phosphate => Dephospho-CoA. ATP + Pantetheine 4'-phosphate <=> Diphosphate + Dephospho-CoA (R03035, EC 2.7.7.3). Catalysed by pantetheine-phosphate adenylyltransferase: BA022_18155.
Step 5: Dephospho-CoA => CoA. ATP + Dephospho-CoA <=> ADP + CoA (R00130, EC 2.7.1.24). Catalysed by dephospho-CoA kinase: BA022_10905.

## Molybdenum cofactor biosynthesis, GTP => molybdenum cofactor (module M00880, complete in this genome)
Step 1: GTP => (8S)-3',8-Cyclo-7,8-dihydroguanosine 5'-triphosphate. GTP + S-Adenosyl-L-methionine + Reduced acceptor <=> (8S)-3',8-Cyclo-7,8-dihydroguanosine 5'-triphosphate + 5'-Deoxyadenosine + L-Methionine + Acceptor (R09394, EC 4.1.99.22). Catalysed by GTP 3',8-cyclase: BA022_03390.
Step 2: (8S)-3',8-Cyclo-7,8-dihydroguanosine 5'-triphosphate => Precursor Z. (8S)-3',8-Cyclo-7,8-dihydroguanosine 5'-triphosphate + H2O <=> Precursor Z + Diphosphate (R11372, EC 4.6.1.17). Catalysed by cyclic pyranopterin monophosphate synthase: BA022_15465.
Step 3: Precursor Z => Molybdopterin. Precursor Z + 2 Thiocarboxy-[sulfur-carrier protein] <=> Molybdopterin + 2 Sulfur-carrier protein (R09395, EC 2.8.1.12). Catalysed by molybdopterin synthase catalytic subunit: BA022_01000.
Step 4: Molybdopterin => Adenylated molybdopterin. ATP + Molybdopterin <=> Diphosphate + Adenylated molybdopterin (R09726, EC 2.7.7.75). Catalysed by molybdopterin adenylyltransferase: BA022_09950.
Step 5: Adenylated molybdopterin => Molybdoenzyme molybdenum cofactor. Adenylated molybdopterin + Molybdate <=> Molybdoenzyme molybdenum cofactor + AMP + H2O (R09735, EC 2.10.1.1). Catalysed by molybdopterin molybdotransferase: BA022_00980, BA022_03380.

## Adenine ribonucleotide biosynthesis, IMP => ADP,ATP (module M00049, complete in this genome)
Step 1: IMP => N6-(1,2-Dicarboxyethyl)-AMP. GTP + IMP + L-Aspartate <=> GDP + Orthophosphate + N6-(1,2-Dicarboxyethyl)-AMP (R01135, EC 6.3.4.4). Catalysed by adenylosuccinate synthase: BA022_09300.
Step 2: N6-(1,2-Dicarboxyethyl)-AMP => AMP. N6-(1,2-Dicarboxyethyl)-AMP <=> Fumarate + AMP (R01083, EC 4.3.2.2). Catalysed by adenylosuccinate lyase: BA022_15505.
Step 3: AMP => ADP. ATP + AMP <=> 2 ADP (R00127, EC 2.7.4.3). Catalysed by adenylate kinase: BA022_06290.
Step 4: ADP => ATP. ATP + NDP <=> ADP + Nucleoside triphosphate (R00331, EC 2.7.4.6). Catalysed by nucleoside-diphosphate kinase: BA022_09375.

## Lipoic acid biosynthesis, plants and bacteria, octanoyl-ACP => dihydrolipoyl-E2/H (module M00881, complete in this genome)
Step 1: Octanoyl-[acp] => [Lipoyl-carrier protein E2]-N6-octanoyl-L-lysine. Octanoyl-[acp] + Lipoyl-carrier protein E2 <=> [Lipoyl-carrier protein E2]-N6-octanoyl-L-lysine + Acyl-carrier protein (R12427, EC 2.3.1.181). Catalysed by lipoyl(octanoyl) transferase: BA022_13435.
Step 2: [Lipoyl-carrier protein E2]-N6-octanoyl-L-lysine => Enzyme N6-(dihydrolipoyl)lysine. [Lipoyl-carrier protein E2]-N6-octanoyl-L-lysine + [Fe-S] cluster scaffold protein carrying a [4Fe-4S]2+ cluster + 2 S-Adenosyl-L-methionine + 2 Reduced [2Fe-2S] ferredoxin + 8 H+ <=> Enzyme N6-(dihydrolipoyl)lysine + [Fe-S] cluster scaffold protein + 2 Hydrogen sulfide + 4 Fe2+ + 2 L-Methionine + 2 5'-Deoxyadenosine + 2 Oxidized [2Fe-2S] ferredoxin (R12423, EC 2.8.1.8). Catalysed by lipoyl synthase: BA022_13440.
Step 3: From the substrate of step 1: Octanoyl-[acp] => [Glycine cleavage system H]-N6-octanoyl-L-lysine. Octanoyl-[acp] + Glycine cleavage system H <=> [Glycine cleavage system H]-N6-octanoyl-L-lysine + Acyl-carrier protein (R12428, EC 2.3.1.181). Catalysed by lipoyl(octanoyl) transferase: BA022_13435.
Step 4: [Glycine cleavage system H]-N6-octanoyl-L-lysine => Dihydrolipoylprotein. [Glycine cleavage system H]-N6-octanoyl-L-lysine + [Fe-S] cluster scaffold protein carrying a [4Fe-4S]2+ cluster + 2 S-Adenosyl-L-methionine + 2 Reduced [2Fe-2S] ferredoxin + 8 H+ <=> Dihydrolipoylprotein + [Fe-S] cluster scaffold protein + 2 Hydrogen sulfide + 4 Fe2+ + 2 L-Methionine + 2 5'-Deoxyadenosine + 2 Oxidized [2Fe-2S] ferredoxin (R12424, EC 2.8.1.8). Catalysed by lipoyl synthase: BA022_13440.

## Glutathione biosynthesis, glutamate => glutathione (module M00118, complete in this genome)
Step 1: L-Glutamate => gamma-L-Glutamyl-L-cysteine. ATP + L-Glutamate + L-Cysteine <=> ADP + Orthophosphate + gamma-L-Glutamyl-L-cysteine (R00894, EC 6.3.2.2). Catalysed by glutamate---cysteine ligase: BA022_07295, BA022_16295.
Step 2: gamma-L-Glutamyl-L-cysteine => Glutathione. ATP + gamma-L-Glutamyl-L-cysteine + Glycine <=> ADP + Orthophosphate + Glutathione (R00497, EC 6.3.2.3). Catalysed by glutathione synthase: BA022_16310.

## Pimeloyl-ACP biosynthesis, BioC-BioH pathway, malonyl-ACP => pimeloyl-ACP (module M00572, partly present)
Step 1: Malonyl-[acyl-carrier protein] => Malonyl-[acp] methyl ester. S-Adenosyl-L-methionine + Malonyl-[acyl-carrier protein] <=> S-Adenosyl-L-homocysteine + Malonyl-[acp] methyl ester (R09543, EC 2.1.1.197). Catalysed by malonyl-CoA O-methyltransferase: BA022_18050.
Step 2: Malonyl-[acp] methyl ester => 3-Ketoglutaryl-[acp] methyl ester. Malonyl-[acp] methyl ester + Malonyl-[acyl-carrier protein] <=> 3-Ketoglutaryl-[acp] methyl ester + CO2 + Acyl-carrier protein (R10115, EC 2.3.1.179, 2.3.1.41). Catalysed by 3-oxoacyl-[acyl-carrier-protein] synthase I: BA022_12210; 3-oxoacyl-[acyl-carrier-protein] synthase II: BA022_00605, BA022_06985.
Step 3: 3-Ketoglutaryl-[acp] methyl ester => 3-Hydroxyglutaryl-[acp] methyl ester. 3-Ketoglutaryl-[acp] methyl ester + NADPH + H+ <=> 3-Hydroxyglutaryl-[acp] methyl ester + NADP+ (R10116, EC 1.1.1.100). Catalysed by 3-oxoacyl-[acyl-carrier protein] reductase: fabG (BA022_00595), BA022_15720.
Step 4: 3-Hydroxyglutaryl-[acp] methyl ester => Enoylglutaryl-[acp] methyl ester. 3-Hydroxyglutaryl-[acp] methyl ester <=> Enoylglutaryl-[acp] methyl ester + H2O (R10117, EC 4.2.1.59). Catalysed by 3-hydroxyacyl-[acyl-carrier-protein] dehydratase: BA022_07615.
Step 5: Enoylglutaryl-[acp] methyl ester => Glutaryl-[acp] methyl ester. Enoylglutaryl-[acp] methyl ester + NADPH + H+ <=> Glutaryl-[acp] methyl ester + NADP+ (R10118, EC 1.3.1.10). Catalysed by enoyl-[acyl-carrier protein] reductase I: BA022_03970.
Step 6: Glutaryl-[acp] methyl ester => 3-Ketopimeloyl-[acp] methyl ester. Glutaryl-[acp] methyl ester + Malonyl-[acyl-carrier protein] <=> 3-Ketopimeloyl-[acp] methyl ester + CO2 + Acyl-carrier protein (R10119, EC 2.3.1.179, 2.3.1.41). Catalysed by 3-oxoacyl-[acyl-carrier-protein] synthase I: BA022_12210; 3-oxoacyl-[acyl-carrier-protein] synthase II: BA022_00605, BA022_06985.
Step 7: 3-Ketopimeloyl-[acp] methyl ester => 3-Hydroxypimeloyl-[acp] methyl ester. 3-Ketopimeloyl-[acp] methyl ester + NADPH + H+ <=> 3-Hydroxypimeloyl-[acp] methyl ester + NADP+ (R10120, EC 1.1.1.100). Catalysed by 3-oxoacyl-[acyl-carrier protein] reductase: fabG, BA022_15720.
Step 8: 3-Hydroxypimeloyl-[acp] methyl ester => Enoylpimeloyl-[acp] methyl ester. 3-Hydroxypimeloyl-[acp] methyl ester <=> Enoylpimeloyl-[acp] methyl ester + H2O (R10121, EC 4.2.1.59). Catalysed by 3-hydroxyacyl-[acyl-carrier-protein] dehydratase: BA022_07615.
Step 9: Enoylpimeloyl-[acp] methyl ester => Pimeloyl-[acyl-carrier protein] methyl ester. Enoylpimeloyl-[acp] methyl ester + NADPH + H+ <=> Pimeloyl-[acyl-carrier protein] methyl ester + NADP+ (R10122, EC 1.3.1.10). Catalysed by enoyl-[acyl-carrier protein] reductase I: BA022_03970.
Step 10: Pimeloyl-[acyl-carrier protein] methyl ester => Pimeloyl-[acyl-carrier protein]. Reaction R09725. No gene is listed for this step.

## Ubiquinone biosynthesis, O2-independent, prokaryotes, chorismate (+ polyprenyl-PP) => ubiquinol (module M00989, partly present)
Step 1: Chorismate <=> 4-Hydroxybenzoate. Reaction R01302. No gene is listed for this step.
